Transport, Outer Membrane Porin in an organism or community that the file does not name (part 2 of 2)
Subsystem of 120 (SBRG/bigg_models), a genome-scale metabolic model of an organism or community that the file does not name. It holds 271 reactions and 6 genes.

134. Glycerol-3-phosphate transport via diffusion (extracellular to periplasm)
   Glycerol 3-phosphate [extracellular] <-> Glycerol 3-phosphate [periplasm]
   Genes: c0388 or c1071 or c1822 or c2758

135. D-glycerate transport via diffusion (extracellular to periplasm)
   (R)-Glycerate [extracellular] <-> (R)-Glycerate [periplasm]
   Genes: c0388 or c1071 or c1822 or c2758

136. Glycolate transport via diffusion (extracellular to periplasm)
   Glycolate [extracellular] <-> Glycolate [periplasm]
   Genes: c0388 or c1071 or c1822 or c2758

137. Glycerol transport via diffusion (extracellular to periplasm)
   Glycerol [extracellular] <-> Glycerol [periplasm]
   Genes: c0388 or c1071 or c1822 or c2758

138. Glycine transport via diffusion (extracellular to periplasm)
   Glycine [extracellular] <-> Glycine [periplasm]
   Genes: c0388 or c1071 or c1822 or c2758

139. Hydrogen peroxide transport via diffusion (external)
   Hydrogen peroxide [extracellular] <-> Hydrogen peroxide [periplasm]
   Genes: c0388 or c1071 or c1822 or c2758

140. GMP transport via diffusion (extracellular to periplasm)
   GMP [extracellular] <-> GMP [periplasm]
   Genes: c1822 or c2758 or c0388 or c1071

141. Guanosine transport via diffusion (extracellular to periplasm)
   Guanosine [extracellular] <-> Guanosine [periplasm]
   Genes: c0388 or c1071 or c1822 or c2758

142. Glutathione (ox) transport via diffusion (extracellular to periplasm)
   Oxidized glutathione [extracellular] <-> Oxidized glutathione [periplasm]
   Genes: c0388 or c1071 or c1822 or c2758

143. Glutathione transport via diffusion (extracellular to periplasm)
   Reduced glutathione [extracellular] <-> Reduced glutathione [periplasm]
   Genes: c0388 or c1071 or c1822 or c2758

144. GTP transport via diffusion (extracellular to periplasm)
   GTP [extracellular] <-> GTP [periplasm]
   Genes: c0388 or c1071 or c1822 or c2758

145. H2O transport via diffusion (extracellular to periplasm)
   H2O [extracellular] <-> H2O [periplasm]
   Genes: c1093 or c2758 or c0388 or c1791 or c1822 or c1071 (can also be spontaneous)

146. H2s transport via diffusion (extracellular to periplasm)
   Hydrogen sulfide [extracellular] <-> Hydrogen sulfide [periplasm]
   Genes: c0388 or c1071 or c1822 or c2758

147. Hydrogen transport via diffusion (extracellular to periplasm)
   H2 [extracellular] <-> H2 [periplasm]
   Genes: c0388 or c1071 or c1822 or c2758

148. 3-hydroxycinnamic acid transport via diffusion (extracellular to periplasm)
   3-hydroxycinnamic acid [extracellular] <-> 3-hydroxycinnamic acid [periplasm]
   Genes: c0388 or c1071 or c1822 or c2758

149. Mercury (Hg+2) transport via diffusion (extracellular to periplasm)
   Hg2+ [extracellular] <-> Hg2+ [periplasm]
   Genes: c0388 or c1071 or c1822 or c2758

150. L-histidine transport via diffusion (extracellular to periplasm)
   L-Histidine [extracellular] <-> L-Histidine [periplasm]
   Genes: c0388 or c1071 or c1822 or c2758

151. L-homoserine transport via diffusion (extracellular to periplasm)
   L-Homoserine [extracellular] <-> L-Homoserine [periplasm]
   Genes: c0388 or c1071 or c1822 or c2758

152. 3-(3-hydroxyphenyl)propionate transport via diffusion (extracellular to periplasm)
   3-(3-hydroxy-phenyl)propionate [extracellular] <-> 3-(3-hydroxy-phenyl)propionate [periplasm]
   Genes: c1071 or c1822 or c2758 or c0388

153. Hexanoate transport via diffusion (extracellular to periplasm)
   Hexanoate (n-C6:0) [extracellular] <-> Hexanoate (n-C6:0) [periplasm]
   Genes: c2758 or c0388 or c1071 or c1822

154. Hypoxanthine transport via diffusion (extracellular to periplasm)
   Hypoxanthine [extracellular] <-> Hypoxanthine [periplasm]
   Genes: c0388 or c1071 or c1822 or c2758

155. Proton transport via diffusion (extracellular to periplasm)
   H+ [extracellular] <-> H+ [periplasm]
   Genes: c1071 or c1822 or c2758 or c0388

156. L-idonate transport via diffusion (extracellular to periplasm)
   L-Idonate [extracellular] <-> L-Idonate [periplasm]
   Genes: c0388 or c1071 or c1822 or c2758

157. L-isoleucine transport via diffusion (extracellular to periplasm)
   L-Isoleucine [extracellular] <-> L-Isoleucine [periplasm]
   Genes: c0388 or c1071 or c1822 or c2758

158. IMP transport via diffusion (extracellular to periplasm)
   IMP [extracellular] <-> IMP [periplasm]
   Genes: c0388 or c1071 or c1822 or c2758

159. Indole transport via diffusion (extracellular to periplasm)
   Indole [extracellular] <-> Indole [periplasm]
   Genes: c0388 or c1071 or c1822 or c2758

160. Inositol transport via diffusion (extracellular to periplasm)
   myo-Inositol [extracellular] <-> myo-Inositol [periplasm]
   Genes: c0388 or c1071 or c1822 or c2758

161. Isethionate transport via diffusion (extracellular to periplasm)
   Isethionic acid [extracellular] <-> Isethionic acid [periplasm]
   Genes: c0388 or c1071 or c1822 or c2758

162. Potassium transport via diffusion (extracellular to periplasm)
   potassium [extracellular] <-> potassium [periplasm]
   Genes: c0388 or c1071 or c1822 or c2758

163. L-LACtex
   L-Lactate [extracellular] <-> L-Lactate [periplasm]
   Genes: c1071 or c1822 or c2758 or c0388

164. L-alanyl-D-glutamate transport via diffusion (extracellular to periplasm)
   L-alanine-D-glutamate [extracellular] <-> L-alanine-D-glutamate [periplasm]
   Genes: c2758 or c1822 or c0388 or c1071

165. L-alanyl-L-glutamate transport via diffusion (extracellular to periplasm)
   L-alanine-L-glutamate [extracellular] <-> L-alanine-L-glutamate [periplasm]
   Genes: c2758 or c1822 or c0388 or c1071

166. Lactose transport via diffusion (extracellular to periplasm)
   Lactose [extracellular] <-> Lactose [periplasm]
   Genes: c0388 or c1071 or c1822 or c2758

167. L-leucine transport via diffusion (extracellular to periplasm)
   L-Leucine [extracellular] <-> L-Leucine [periplasm]
   Genes: c0388 or c1071 or c1822 or c2758

168. Lipoate transport via diffusion (extracellular to periplasm)
   Lipoate [extracellular] <-> Lipoate [periplasm]
   Genes: c1822 or c2758 or c1071 or c0388

169. L-lysine transport via diffusion (extracellular to periplasm)
   L-Lysine [extracellular] <-> L-Lysine [periplasm]
   Genes: c0388 or c1071 or c1822 or c2758

170. L-Lyxose transport via diffusion (extracellular to periplasm)
   L-Lyxose [extracellular] <-> L-Lyxose [periplasm]
   Genes: c0388 or c1071 or c1822 or c2758

171. D-Malate transport via diffusion (extracellular to periplasm)
   D-Malate [extracellular] <-> D-Malate [periplasm]
   Genes: c2758 or c1822 or c0388 or c1071

172. Malate transport via diffusion (extracellular to periplasm)
   L-Malate [extracellular] <-> L-Malate [periplasm]
   Genes: c0388 or c1071 or c1822 or c2758

173. Mannose 6-phosphate transport via diffusion (extracellular to periplasm)
   D-Mannose 6-phosphate [extracellular] <-> D-Mannose 6-phosphate [periplasm]
   Genes: c0388 or c1071 or c1822 or c2758

174. 2-O-alpha-mannosyl-D-glycerate transport via diffusion (extracellular to periplasm)
   2(alpha-D-Mannosyl)-D-glycerate [extracellular] <-> 2(alpha-D-Mannosyl)-D-glycerate [periplasm]
   Genes: c0388 or c1071 or c1822 or c2758

175. D-mannose transport via diffusion (extracellular to periplasm)
   D-Mannose [extracellular] <-> D-Mannose [periplasm]
   Genes: c0388 or c1071 or c1822 or c2758

176. Melibiose transport via diffusion (extracellular to periplasm)
   Melibiose [extracellular] <-> Melibiose [periplasm]
   Genes: c0388 or c1071 or c1822 or c2758

177. Methanol transport via diffusion (extracellular to periplasm)
   Methanol [extracellular] <-> Methanol [periplasm]
   Genes: c1822 or c1071 or c2758 or c0388

178. D-methionine transport via diffusion (extracellular to periplasm)
   D-Methionine [extracellular] <-> D-Methionine [periplasm]
   Genes: c0388 or c1071 or c1822 or c2758

179. L-methionine S-oxide diffusion (extracellular)
   L-Methionine Sulfoxide [extracellular] <-> L-Methionine Sulfoxide [periplasm]
   Genes: c0388 or c1071 or c1822 or c2758

180. L-methionine R-oxide diffusion (extracellular)
   L-methionine-R-sulfoxide [extracellular] <-> L-methionine-R-sulfoxide [periplasm]
   Genes: c0388 or c1071 or c1822 or c2758

181. L-methionine transport via diffusion (extracellular to periplasm)
   L-Methionine [extracellular] <-> L-Methionine [periplasm]
   Genes: c0388 or c1071 or c1822 or c2758

182. Magnesium (Mg+2) transport via diffusion (extracellular to periplasm)
   magnesium [extracellular] <-> magnesium [periplasm]
   Genes: c0388 or c1071 or c1822 or c2758

183. Minocycline transport via diffusion (extracellular to periplasm)
   minocycline [extracellular] <-> minocycline [periplasm]
   Genes: c1822 or c2758 or c1071 or c0388

184. S-methyl-L-methionine transport via diffusion (extracellular to periplasm)
   S-Methyl-L-methionine [extracellular] <-> S-Methyl-L-methionine [periplasm]
   Genes: c0388 or c1071 or c1822 or c2758

185. Mannitol transport via diffusion (extracellular to periplasm)
   D-Mannitol [extracellular] <-> D-Mannitol [periplasm]
   Genes: c0388 or c1071 or c1822 or c2758

186. Manganese (Mn+2) transport via diffusion (extracellular to periplasm)
   Mn2+ [extracellular] <-> Mn2+ [periplasm]
   Genes: c0388 or c1071 or c1822 or c2758

187. Molybdate transport via diffusion (extracellular to periplasm)
   Molybdate [extracellular] <-> Molybdate [periplasm]
   Genes: c0388 or c1071 or c1822 or c2758

188. Methanesulfonate transport via diffusion (extracellular to periplasm)
   methanesulfonate [extracellular] <-> methanesulfonate [periplasm]
   Genes: c0388 or c1071 or c1822 or c2758

189. Nitrious oxide transport via diffusion (extracellular to periplasm)
   Nitrous oxide [extracellular] <-> Nitrous oxide [periplasm]
   Genes: c0388 or c1071 or c1822 or c2758

190. Nicotinic acid transport via diffusion (extracellular to periplasm)
   Nicotinate [extracellular] <-> Nicotinate [periplasm]
   Genes: c0388 or c1071 or c1822 or c2758

191. Sodium transport via diffusion (extracellular to periplasm)
   Sodium [extracellular] <-> Sodium [periplasm]
   Genes: c0388 or c1071 or c1822 or c2758

192. Ammonia transport via diffusion (extracellular to periplasm)
   Ammonium [extracellular] <-> Ammonium [periplasm]
   Genes: c0388 or c1071 or c1822 or c2758

193. Nickel transport via diffusion (extracellular to periplasm)
   nickel [extracellular] <-> nickel [periplasm]
   Genes: c0388 or c1071 or c1822 or c2758

194. NMN transport via diffusion (extracellular to periplasm)
   NMN [extracellular] <-> NMN [periplasm]
   Genes: c0388 or c1071 or c1822 or c2758

195. Nitrite transport via diffusion (extracellular to periplasm)
   Nitrite [extracellular] <-> Nitrite [periplasm]
   Genes: c0388 or c1071 or c1822 or c2758

196. Nitrate transport via diffusion (extracellular to periplasm)
   Nitrate [extracellular] <-> Nitrate [periplasm]
   Genes: c1822 or c0388 or c1071 or c2758

197. Nitric oxide transport via diffusion (extracellular to periplasm)
   Nitric oxide [extracellular] <-> Nitric oxide [periplasm]
   Genes: c0388 or c1071 or c1822 or c2758

198. Superoxide anion transport via diffusion (extracellular to periplasm)
   Superoxide anion [extracellular] <-> Superoxide anion [periplasm]
   Genes: c1822 or c2758 or c0388 or c1071

199. Oxygen transport via diffusion (extracellular to periplasm)
   O2 [extracellular] <-> O2 [periplasm]
   Genes: c0388 or c1071 or c1822 or c2758

200. Octanoate transport via diffusion (extracellular to periplasm)
   octanoate (n-C8:0) [extracellular] <-> octanoate (n-C8:0) [periplasm]
   Genes: c0388 or c1071 or c1822 or c2758

201. Ornithine transport via diffusion (extracellular to periplasm)
   Ornithine [extracellular] <-> Ornithine [periplasm]
   Genes: c0388 or c1071 or c1822 or c2758

202. Orotate transport via diffusion (extracellular to periplasm)
   Orotate [extracellular] <-> Orotate [periplasm]
   Genes: c2758 or c1822 or c1071 or c0388

203. Phenethylacetaldehyde transport via diffusion (extracellular to periplasm)
   Phenylacetaldehyde [extracellular] <-> Phenylacetaldehyde [periplasm]
   Genes: c0388 or c1071 or c1822 or c2758

204. Phenethylamine transport via diffusion (extracellular to periplasm)
   Phenethylamine [extracellular] <-> Phenethylamine [periplasm]
   Genes: c0388 or c1071 or c1822 or c2758

205. L-phenylalanine transport via diffusion (extracellular to periplasm)
   L-Phenylalanine [extracellular] <-> L-Phenylalanine [periplasm]
   Genes: c0388 or c1071 or c1822 or c2758

206. Phosphate transport via diffusion (extracellular to periplasm)
   Phosphate [extracellular] <-> Phosphate [periplasm]
   Genes: c0388 or c1071 or c1822 or c2758

207. Pyridoxamine transport via diffusion (extracellular)
   Pyridoxamine [extracellular] <-> Pyridoxamine [periplasm]
   Genes: c2758 or c1071 or c1822 or c0388

208. Pantothenate transport via diffusion (extracellular to periplasm)
   (R)-Pantothenate [extracellular] <-> (R)-Pantothenate [periplasm]
   Genes: c0388 or c1071 or c1822 or c2758

209. Propanal transport via diffusion (extracellular to periplasm)
   Propanal [extracellular] <-> Propanal [periplasm]
   Genes: c0388 or c1071 or c1822 or c2758

210. Propionate transport via diffusion
   Propionate (n-C3:0) [extracellular] <-> Propionate (n-C3:0) [periplasm]
   Genes: c1822 or c1071 or c2758 or c0388

211. 3-phenylpropionate transport via diffusion (extracellular to periplasm)
   Phenylpropanoate [extracellular] <-> Phenylpropanoate [periplasm]
   Genes: c0388 or c1071 or c1822 or c2758

212. Phosphonate transport via diffusion (extracellular to periplasm)
   Phosphonate [extracellular] <-> Phosphonate [periplasm]
   Genes: c0388 or c1071 or c1822 or c2758

213. L-Prolinylglycine transport via diffusion (extracellular to periplasm)
   L-Prolinylglycine [extracellular] <-> L-Prolinylglycine [periplasm]
   Genes: c0388 or c1071 or c1822 or c2758

214. L-proline transport via diffusion (extracellular to periplasm)
   L-Proline [extracellular] <-> L-Proline [periplasm]
   Genes: c1822 or c2758 or c0388 or c1071

215. Psicoselysine transporter via diffusion (extracellular)
   psicoselysine [extracellular] <-> psicoselysine [periplasm]
   Genes: c2758 or c1822 or c0388 or c1071

216. Phospho-L-serine transport via diffusion (extracellular to periplasm)
   O-Phospho-L-serine [extracellular] <-> O-Phospho-L-serine [periplasm]
   Genes: c0388 or c1071 or c1822 or c2758

217. Putrescine transport via diffusion (extracellular to periplasm)
   Putrescine [extracellular] <-> Putrescine [periplasm]
   Genes: c0388 or c1071 or c1822 or c2758

218. Pyridoxine transport via diffusion (extracellular)
   Pyridoxine [extracellular] <-> Pyridoxine [periplasm]
   Genes: c2758 or c1071 or c1822 or c0388

219. Pyridoxal transport via diffusion (extracellular)
   Pyridoxal [extracellular] <-> Pyridoxal [periplasm]
   Genes: c2758 or c1071 or c1822 or c0388

220. Pyruvate transport via diffusion (extracellular to periplasm)
   Pyruvate [extracellular] <-> Pyruvate [periplasm]
   Genes: c0388 or c1071 or c1822 or c2758

221. Quinate transport via diffusion (extracellular to periplasm)
   Quinate [extracellular] <-> Quinate [periplasm]
   Genes: c2758 or c1822 or c0388 or c1071

222. Ribose 5-phosphate transport via diffusion (extracellular to periplasm)
   alpha-D-Ribose 5-phosphate [extracellular] <-> alpha-D-Ribose 5-phosphate [periplasm]
   Genes: c0388 or c1071 or c1822 or c2758

223. Ribose transport via diffusion (extracellular to periplasm)
   D-Ribose [extracellular] <-> D-Ribose [periplasm]
   Genes: c0388 or c1071 or c1822 or c2758

224. L-rhamnose transport via diffusion (extracellular to periplasm)
   L-Rhamnose [extracellular] <-> L-Rhamnose [periplasm]
   Genes: c2758 or c0388 or c1071 or c1822

225. D-sorbitol transport via diffusion (extracellular to periplasm)
   D-Sorbitol [extracellular] <-> D-Sorbitol [periplasm]
   Genes: c0388 or c1071 or c1822 or c2758

226. Selenate transport via diffusion (extracellular to periplasm)
   Selenate [extracellular] <-> Selenate [periplasm]
   Genes: c1822 or c1071 or c2758 or c0388

227. L-serine transport via diffusion (extracellular to periplasm)
   L-Serine [extracellular] <-> L-Serine [periplasm]
   Genes: c0388 or c1071 or c1822 or c2758

228. Shikimate transport via diffusion (extracellular to periplasm)
   Shikimate [extracellular] <-> Shikimate [periplasm]
   Genes: c0388 or c1071 or c1822 or c2758

229. Selenite transport via diffusion (extracellular to periplasm)
   selenite [extracellular] <-> selenite [periplasm]
   Genes: c1822 or c1071 or c2758 or c0388

230. SO2 transport via diffusion (extracellular to periplasm)
   sulfur dioxide [extracellular] <-> sulfur dioxide [periplasm]
   Genes: c0388 or c1071 or c1822 or c2758

231. Sulfite transport via diffusion (extracellular to periplasm)
   Sulfite [extracellular] <-> Sulfite [periplasm]
   Genes: c0388 or c1071 or c1822 or c2758

232. Sulfate transport via diffusion (extracellular to periplasm)
   Sulfate [extracellular] <-> Sulfate [periplasm]
   Genes: c0388 or c1071 or c1822 or c2758

233. Spermidine transport via diffusion (extracellular to periplasm)
   Spermidine [extracellular] <-> Spermidine [periplasm]
   Genes: c0388 or c1071 or c1822 or c2758

234. Succinate transport via diffusion (extracellular to periplasm)
   Succinate [extracellular] <-> Succinate [periplasm]
   Genes: c0388 or c1071 or c1822 or c2758

235. Sucrose transport transport via diffusion (extracellular to periplasm)
   Sucrose [extracellular] <-> Sucrose [periplasm]
   Genes: c0388 or c1071 or c1822 or c2758

236. Sulfoaceate transport via diffusion (extracellular to periplasm)
   sulfoacetate [extracellular] <-> sulfoacetate [periplasm]
   Genes: c1822 or c2758 or c0388 or c1071

237. D-tartrate transport via diffusion (extracellular to periplasm)
   D-tartrate [extracellular] <-> D-tartrate [periplasm]
   Genes: c1822 or c2758 or c0388 or c1071

238. Tartrate transport via diffusion (extracellular to periplasm)
   L-tartrate [extracellular] <-> L-tartrate [periplasm]
   Genes: c0388 or c1071 or c1822 or c2758

239. Taurine transport via diffusion (extracellular to periplasm)
   Taurine [extracellular] <-> Taurine [periplasm]
   Genes: c0388 or c1071 or c1822 or c2758

240. Thiocyanate transport via diffusion (extracellular to periplasm)
   Thiocyanate [extracellular] <-> Thiocyanate [periplasm]
   Genes: c0388 or c1071 or c1822 or c2758

241. Thymidine transport via diffusion (extracellular to periplasm)
   Thymidine [extracellular] <-> Thymidine [periplasm]
   Genes: c0388 or c1071 or c1822 or c2758

242. Thiamine transport via diffusion (extracellular to periplasm)
   Thiamin [extracellular] <-> Thiamin [periplasm]
   Genes: c0388 or c1071 or c1822 or c2758

243. Phospho-L-threonine transport via diffusion (extracellular to periplasm)
   L-Threonine O-3-phosphate [extracellular] <-> L-Threonine O-3-phosphate [periplasm]
   Genes: c0388 or c1071 or c1822 or c2758

244. L-threonine transport via diffusion (extracellular to periplasm)
   L-Threonine [extracellular] <-> L-Threonine [periplasm]
   Genes: c0388 or c1071 or c1822 or c2758

245. Thymine transport via diffusion (extracellular to periplasm)
   Thymine [extracellular] <-> Thymine [periplasm]
   Genes: c1071 or c1822 or c2758 or c0388

246. Trimethylamine N-oxide transport via diffusion (extracellular to periplasm)
   Trimethylamine N-oxide [extracellular] <-> Trimethylamine N-oxide [periplasm]
   Genes: c0388 or c1071 or c1822 or c2758

247. Trimethylamine transport via diffusion (extracellular to periplasm)
   trimethylamine [extracellular] <-> trimethylamine [periplasm]
   Genes: c0388 or c1071 or c1822 or c2758

248. Trehalose transport via diffusion (extracellular to periplasm)
   Trehalose [extracellular] <-> Trehalose [periplasm]
   Genes: c0388 or c1071 or c1822 or c2758

249. L-tryptophan transport via diffusion (extracellular to periplasm)
   L-Tryptophan [extracellular] <-> L-Tryptophan [periplasm]
   Genes: c0388 or c1071 or c1822 or c2758

250. Thiosulfate transport via diffusion (extracellular to periplasm)
   Thiosulfate [extracellular] <-> Thiosulfate [periplasm]
   Genes: c0388 or c1071 or c1822 or c2758

251. Tetracycline transport via diffusion (extracellular to periplasm)
   tetracycline [extracellular] <-> tetracycline [periplasm]
   Genes: c1822 or c2758 or c1071 or c0388

252. Tungstate transport via diffusion (extracellular to periplasm)
   tungstate [extracellular] <-> tungstate [periplasm]
   Genes: c2758 or c1822 or c0388 or c1071

253. Tyramine transport via diffusion (extracellular to periplasm)
   Tyramine [extracellular] <-> Tyramine [periplasm]
   Genes: c0388 or c1071 or c1822 or c2758

254. Phopho-L-tyrosine transport via diffusion (extracellular to periplasm)
   Phosphotyrosine [extracellular] <-> Phosphotyrosine [periplasm]
   Genes: c2758 or c0388 or c1071 or c1822

255. L-tyrosine transport via diffusion (extracellular to periplasm)
   L-Tyrosine [extracellular] <-> L-Tyrosine [periplasm]
   Genes: c0388 or c1071 or c1822 or c2758

256. UDP-N-acetyl-D-glucosamine transport via diffusion (extracellular to periplasm)
   UDP-N-acetyl-D-glucosamine [extracellular] <-> UDP-N-acetyl-D-glucosamine [periplasm]
   Genes: c0388 or c1071 or c1822 or c2758

257. UDP-N-acetyl-D-galactosamine transport via diffusion (extracellular to periplasm)
   UDP-N-acetyl-D-galactosamine [extracellular] <-> UDP-N-acetyl-D-galactosamine [periplasm]
   Genes: c0388 or c1071 or c1822 or c2758

258. UDPgalactose transport via diffusion (extracellular to periplasm)
   UDPgalactose [extracellular] <-> UDPgalactose [periplasm]
   Genes: c0388 or c1071 or c1822 or c2758

259. UDP-D-glucuronate transport via diffusion (extracellular to periplasm)
   UDP-D-glucuronate [extracellular] <-> UDP-D-glucuronate [periplasm]
   Genes: c0388 or c1071 or c1822 or c2758

260. UDPglucose transport via diffusion (extracellular to periplasm)
   UDPglucose [extracellular] <-> UDPglucose [periplasm]
   Genes: c0388 or c1071 or c1822 or c2758

261. UMP transport via diffusion (extracellular to periplasm)
   UMP [extracellular] <-> UMP [periplasm]
   Genes: c1071 or c1822 or c2758 or c0388

262. Uracil transport via diffusion (extracellular to periplasm)
   Uracil [extracellular] <-> Uracil [periplasm]
   Genes: c0388 or c1071 or c1822 or c2758

263. Urea transport via diffusion (extracellular to periplasm)
   Urea [extracellular] <-> Urea [periplasm]
   Genes: c0388 or c1071 or c1822 or c2758

264. L-valine transport via diffusion (extracellular to periplasm)
   L-Valine [extracellular] <-> L-Valine [periplasm]
   Genes: c0388 or c1071 or c1822 or c2758

265. Xanthine transport via diffusion (extracellular to periplasm)
   Xanthine [extracellular] <-> Xanthine [periplasm]
   Genes: c0388 or c1071 or c1822 or c2758

266. XMP transport via diffusion (extracellular to periplasm)
   Xanthosine 5'-phosphate [extracellular] <-> Xanthosine 5'-phosphate [periplasm]
   Genes: c0388 or c1071 or c1822 or c2758

267. Xanthosine transport via diffusion (extracellular to periplasm)
   Xanthosine [extracellular] <-> Xanthosine [periplasm]
   Genes: c0388 or c1071 or c1822 or c2758

268. L-xylulose transport via diffusion (extracellular to periplasm)
   L-Xylulose [extracellular] <-> L-Xylulose [periplasm]
   Genes: c0388 or c1071 or c1822 or c2758

269. D-xylose transport via diffusion (extracellular to periplasm)
   D-Xylose [extracellular] <-> D-Xylose [periplasm]
   Genes: c0388 or c1071 or c1822 or c2758

270. Zinc (Zn+2) transport via diffusion (extracellular to periplasm)
   Zinc [extracellular] <-> Zinc [periplasm]
   Genes: c0388 or c1071 or c1822 or c2758

271. D-arabinose transport via diffusion (extracellular to periplasm)
   D-Arabinose [extracellular] <-> D-Arabinose [periplasm]
   Genes: c0388 or c1071 or c1822 or c2758